Lysine biosynthesis in Halobacteroides halobius (strain ATCC 35273 / DSM 5150 / MD-1)
Subsystem of Path2Models BMID000000142070, a genome-scale metabolic model of Halobacteroides halobius (strain ATCC 35273 / DSM 5150 / MD-1). It holds 13 reactions and 13 genes.
The model assigns no subsystems; reactions are grouped by the KEGG pathway of their KEGG reaction, so a group may be only a fragment of its pathway. Arrows are two-way because the pipeline did not curate directions.

reaction | equation | compartment | EC | gene rule | PMID
MNXR861_i: ATP:L-aspartate 4-phosphotransferase | ATP + L-aspartate(1-) <-> 4-phosphonato-L-aspartic acid(2-) + ADP | intracellular | 2.7.2.4 | Halha_0723 or Halha_1584 | -
MNXR832_i: L-Aspartate-4-semialdehyde:NADP+ oxidoreductase (phosphorylating) | H(+) + 4-phosphonato-L-aspartic acid(2-) + NADPH <-> L-aspartate 4-semialdehyde + NADP(+) + phosphate | intracellular | 1.2.1.11 | Halha_0722 | -
MNXR3044_i: L-Homoserine:NAD+ oxidoreductase | H(+) + NADH(2-) + L-aspartate 4-semialdehyde <-> L-homoserine zwitterion + NAD(+) | intracellular | 1.1.1.3 | Halha_1585 | -
MNXR3045_i: L-homoserine:NADP+ oxidoreductase | H(+) + L-aspartate 4-semialdehyde + NADPH <-> L-homoserine zwitterion + NADP(+) | intracellular | 1.1.1.3 | Halha_1585 | -
MNXR1556_i: 2,3,4,5-Tetrahydrodipicolinate:NADP+ oxidoreductase | H(+) + NADPH + (S)-2,3-dihydrodipicolinate <-> (S)-2,3,4,5-tetrahydrodipicolinate(2-) + NADP(+) | intracellular | 1.3.1.26 | Halha_0719 | -
MNXR33992_i: LL-2,6-diaminoheptanedioate:2-oxoglutarate aminotransferase | H(+) + H2O + (S)-2,3,4,5-tetrahydrodipicolinate(2-) + L-glutamate <-> 2-oxoglutarate + (2S,6S)-2,6-diaminopimelic acid dizwitterion | intracellular | 2.6.1.83 | Halha_1139 | -
MNXR1432_i: LL-2,6-Diaminoheptanedioate 2-epimerase | (2S,6S)-2,6-diaminopimelic acid dizwitterion <-> meso-2,6-diaminopimelic acid dizwitterion | intracellular | 5.1.1.7 | Halha_0974 | -
MNXR1430_i: meso-2,6-diaminoheptanedioate carboxy-lyase (L-lysine-forming) | H(+) + meso-2,6-diaminopimelic acid dizwitterion <-> CO(2) + L-lysinium(1+) | intracellular | 4.1.1.20 | Halha_0605 | -
MNXR5186_i: UDP-N-acetylmuramoyl-L-alanyl-D-glutamate:(L)-meso-2,6-diaminoheptanedioate gamma-ligase (ADP-forming) | H(+) + UDP-N-acetylmuramoyl-L-alanyl-D-gamma-glutamyl-meso-2,6-diaminoheptanedioate(4-) + ADP + phosphate <-> ATP + meso-2,6-diaminopimelic acid dizwitterion + UDP-N-acetylmuramoyl-L-alanyl-D-glutamate(4-) | intracellular | 6.3.2.13 | Halha_0405 or Halha_1773 | -
MNXR32377_i: N-Succinyl-L-2,6-diaminoheptanedioate:2-oxoglutarate amino-transferase | L-2-succinylamino-6-oxoheptanedioate(3-) + L-glutamate <-> N-(3-carboxylatopropionyl)-LL-2,6-diaminopimelate(2-) + 2-oxoglutarate | intracellular | 2.6.1.17 | Halha_0757 | -
MNXR15595_i: 2,3,4,5-Tetrahydrodipicolinate:NAD+ oxidoreductase | H(+) + NADH(2-) + (S)-2,3-dihydrodipicolinate <-> (S)-2,3,4,5-tetrahydrodipicolinate(2-) + NAD(+) | intracellular | 1.3.1.26 | Halha_0719 | -
MNXR61396_i: L-aspartate-4-semialdehyde hydro-lyase [adding pyruvate and cyclizing; (2S,4S)-4-hydroxy-2,3,4,5-tetrahydrodipicolinate-forming] | pyruvate + L-aspartate 4-semialdehyde <-> H(+) + H2O + (4S)-4-hydroxy-2,3,4,5-tetrahydro-(2S)-dipicolinate | intracellular | 4.3.3.-, 4.3.3.7 | Halha_0724 | -
MNXR5251_i: UDP-N-acetylmuramoyl-L-alanyl-D-glutamyl-meso-2,6-diaminoheptanedioate:D-alanyl-D-alanine ligase(ADP-forming) | H(+) + UDP-N-acetylmuramoyl-L-alanyl-D-glutamyl-6-carboxy-L-lysyl-D-alanyl-D-alanine + ADP + phosphate <-> UDP-N-acetylmuramoyl-L-alanyl-D-gamma-glutamyl-meso-2,6-diaminoheptanedioate(4-) + ATP + D-alanyl-D-alanine | intracellular | 6.3.2.10, 6.3.2.15 | Halha_1772 | -

Genes: Halha_0723, Halha_1584, Halha_0722, Halha_1585, Halha_1139, Halha_1772, Halha_0724, Halha_0719, Halha_0757, Halha_0974, Halha_0605, Halha_0405, Halha_1773